N10-formyl-tetrahydrofolate biosynthesis in Prevotella sp.
Subsystem of Prevotella_sp._TF2-5_[PrespTF25_FD]-draft (thh32/MiMiC2), a genome-scale metabolic model of Prevotella sp.. It holds 9 reactions and 4 genes.

1. 5,10-methylenetetrahydrofolate:NADP+ oxidoreductase (rxn00907_c0), EC 1.5.1.5
   NADP + 5-10-Methylenetetrahydrofolate <=> NADPH + 5-10-Methenyltetrahydrofolate  (cytosol)
   Genes: scaffold00010_135213_136061

2. 5,10-Methenyltetrahydrofolate 5-hydrolase(decyclizing) (rxn01211_c0), EC 3.5.4.9
   H2O + 5-10-Methenyltetrahydrofolate <=> H+ + 10-Formyltetrahydrofolate  (cytosol)
   Genes: scaffold00010_135213_136061

3. 5-methyltetrahydrofolate:NADP+ oxidoreductase (rxn00910_c0), EC 1.5.1.20, 1.1.1.171
   H+ + NADPH + 5-10-Methylenetetrahydrofolate => NADP + 5-Methyltetrahydrofolate  (cytosol)
   Genes: scaffold00003_291918_290965

4. 5-Methyltetrahydrofolate:L-homocysteine S-methyltransferase (rxn00693_c0), EC 2.1.1.13
   Homocysteine + 5-Methyltetrahydrofolate => L-Methionine + Tetrahydrofolate  (cytosol)
   Genes: scaffold00004_25890_23245

5. 5,10-Methylenetetrahydrofolate:glycine hydroxymethyltransferase (rxn00692_c0), EC 2.1.2.1
   H2O + Glycine + 5-10-Methylenetetrahydrofolate <=> L-Serine + Tetrahydrofolate  (cytosol)
   Genes: scaffold00002_335974_334802

6. 5,10-methylenetetrahydromethanopterin:glycine hydroxymethyltransferase (rxn15964_c0), EC 2.1.2.1
   L-Serine + H4MPT => H2O + Glycine + 5,10-Methylenetetrahydromethanopterin  (cytosol)
   Genes: scaffold00002_335974_334802

7. 5-Formyltetrahydrofolate cyclo-ligase (ADP-forming) (rxn01653_c0), EC 6.3.3.2
   ATP + 5-Formyltetrahydrofolate => ADP + Phosphate + 5-10-Methenyltetrahydrofolate  (cytosol)

8. 5-methyltetrahydrofolate:NAD+ oxidoreductase (rxn04954_c0), EC 1.5.1.20, 1.1.1.171
   H+ + NADH + 5-10-Methylenetetrahydrofolate => NAD + 5-Methyltetrahydrofolate  (cytosol)
   Genes: scaffold00003_291918_290965

9. 5-methyltetrahydropteroyltri-L-glutamate:L-selenohomocysteine Se-methyltransferase (rxn16206_c0), EC 2.1.1.13
   5-Methyltetrahydropteroyltri-L-glutamate + Selenohomocysteine <=> Tetrahydropteroyltri-L-glutamate + Selenomethionine  (cytosol)
   Genes: scaffold00004_25890_23245